Purine metabolism in Leifsonia xyli subsp. cynodontis DSM 46306
Subsystem of KBase model GCF_000470775.1, a genome-scale metabolic model of Leifsonia xyli subsp. cynodontis DSM 46306. It holds 42 reactions and 32 genes.
The model file names no subsystems; reactions are grouped by the subsystem or pathway that their identifiers have in BiGG, VMH, KEGG or MetaCyc, so a group may be only a fragment of its pathway.

1. ATP:AMP phosphotransferase (rxn00097_c0), EC 2.7.4.3
   ATP + AMP + H+ <=> 2 ADP  (cytosol)
   Genes: O159_RS10515
   KEGG R00127

2. AMP phosphoribohydrolase (rxn00131_c0), EC 3.2.2.4
   H2O + AMP <=> ribose-5-phosphate + Adenine  (cytosol)
   Genes: O159_RS05920
   KEGG R00182

3. Adenosine:phosphate alpha-D-ribosyltransferase (rxn01138_c0), EC 2.4.2.1
   Phosphate + Adenosine <=> Adenine + Ribose 1-phosphate  (cytosol)
   Genes: O159_RS02100
   KEGG R01561

4. Deoxyadenosine:orthophosphate ribosyltransferase (rxn01859_c0), EC 2.4.2.1
   Phosphate + Deoxyadenosine <=> Adenine + deoxyribose-1-phosphate  (cytosol)
   Genes: O159_RS02100
   KEGG R02557

5. Deoxyguanosine:orthophosphate ribosyltransferase (rxn01446_c0), EC 2.4.2.1, 2.4.2.4
   Phosphate + Deoxyguanosine <=> Guanine + deoxyribose-1-phosphate  (cytosol)
   Genes: O159_RS02100
   KEGG R01969

6. guanosine:phosphate alpha-D-ribosyltransferase (rxn01548_c0), EC 2.4.2.1, 2.4.2.15
   Phosphate + Guanosine <=> Guanine + Ribose 1-phosphate  (cytosol)
   Genes: O159_RS02100
   KEGG R02147

7. GMP:diphosphate 5-phospho-alpha-D-ribosyltransferase (rxn00915_c0), EC 2.4.2.22, 2.4.2.7, 2.4.2.8
   PRPP + Guanine => PPi + H+ + GMP  (cytosol)
   Genes: O159_RS01515 or O159_RS09850
   KEGG R01229

8. ATP:GMP phosphotransferase (rxn00239_c0), EC 2.7.4.8
   ATP + H+ + GMP <=> ADP + GDP  (cytosol)
   Genes: O159_RS05370
   KEGG R00332

9. inosine:phosphate alpha-D-ribosyltransferase (rxn01358_c0), EC 2.4.2.1, 2.4.2.15
   Phosphate + Inosine <=> HYXN + Ribose 1-phosphate  (cytosol)
   Genes: O159_RS02100
   KEGG R01863

10. IMP:diphosphate phospho-D-ribosyltransferase (rxn00836_c0), EC 2.4.2.8
   PRPP + HYXN => PPi + H+ + IMP  (cytosol)
   Genes: O159_RS01515
   KEGG R01132

11. IMP:L-aspartate ligase (GDP-forming) (rxn00838_c0), EC 6.3.4.4
   GTP + L-Aspartate + IMP => Phosphate + GDP + 2 H+ + Adenylosuccinate  (cytosol)
   Genes: O159_RS12645
   KEGG R01135

12. N6-(1,2-dicarboxyethyl)AMP AMP-lyase (fumarate-forming) (rxn00800_c0), EC 4.3.2.2
   Adenylosuccinate <=> AMP + Fumarate  (cytosol)
   Genes: O159_RS12480
   KEGG R01083

13. 1-(5'-Phosphoribosyl)-5-amino-4-(N-succinocarboxamide)-imidazole AMP-lyase (rxn03136_c0), EC 4.3.2.2
   SAICAR <=> H+ + Fumarate + AICAR  (cytosol)
   Genes: O159_RS12480
   KEGG R04559

14. 10-Formyltetrahydrofolate:5'-phosphoribosyl-5-amino-4-imidazolecarboxamide formyltransferase (rxn03137_c0), EC 2.1.2.3
   10-Formyltetrahydrofolate + AICAR <=> Tetrahydrofolate + FAICAR  (cytosol)
   Genes: O159_RS02530
   KEGG R04560

15. 10-Formyltetrahydrofolate:5'-phosphoribosylglycinamide formyltransferase (rxn03004_c0), EC 2.1.2.2
   10-Formyltetrahydrofolate + GAR <=> H+ + Tetrahydrofolate + N-Formyl-GAR  (cytosol)
   Genes: O159_RS02525
   KEGG R04325

16. 5'-Phosphoribosylformylglycinamide:L-glutamine amido-ligase (ADP-forming) (rxn03084_c0), EC 6.3.5.3
   H2O + ATP + L-Glutamine + N-Formyl-GAR => ADP + Phosphate + L-Glutamate + H+ + 5'-Phosphoribosylformylglycinamidine  (cytosol)
   Genes: O159_RS12190 and O159_RS12700 and O159_RS12195
   KEGG R04463

17. 2-(Formamido)-N1-(5-phosphoribosyl)acetamidine cyclo-ligase (ADP-forming) (rxn02937_c0), EC 6.3.3.1
   ATP + 5'-Phosphoribosylformylglycinamidine <=> ADP + Phosphate + H+ + AIR  (cytosol)
   Genes: O159_RS00615
   KEGG R04208

18. IMP 1,2-hydrolase (decyclizing) (rxn00832_c0), EC 2.1.2.3, 3.5.4.10
   H2O + IMP <=> FAICAR  (cytosol)
   Genes: O159_RS02530
   KEGG R01127

19. IMP:NAD+ oxidoreductase (rxn00834_c0), EC 1.1.1.205
   H2O + NAD + IMP <=> NADH + H+ + XMP  (cytosol)
   Genes: O159_RS02425 and O159_RS09980
   KEGG R01130

20. Xanthosine-5'-phosphate:L-glutamine amido-ligase (AMP-forming) (rxn00917_c0), EC 6.3.5.2
   H2O + ATP + L-Glutamine + XMP => PPi + AMP + L-Glutamate + 3 H+ + GMP  (cytosol)
   Genes: O159_RS02465
   KEGG R01231

21. Deoxyinosine:orthophosphate ribosyltransferase (rxn01985_c0), EC 2.4.2.1, 2.4.2.4
   Phosphate + Deoxyinosine <=> HYXN + deoxyribose-1-phosphate  (cytosol)
   Genes: O159_RS02100
   KEGG R02748

22. Xanthosine:orthophosphate ribosyltransferase (rxn01649_c0), EC 2.4.2.-, 2.4.2.1
   Phosphate + Xanthosine <=> XAN + Ribose 1-phosphate  (cytosol)
   Genes: O159_RS02100
   KEGG R02297

23. XMP:pyrophosphate phosphoribosyltransferase (rxn01544_c0), EC 2.4.2.22, 2.4.2.8
   PRPP + XAN => PPi + H+ + XMP  (cytosol)
   Genes: O159_RS01515 or O159_RS09850
   KEGG R02142

24. 1-(5-Phospho-D-ribosyl)-5-amino-4-imidazolecarboxylate carboxy-lyase (rxn02938_c0), EC 4.1.1.21
   H+ + 5'-Phosphoribosyl-4-carboxy-5-aminoimidazole => CO2 + AIR  (cytosol)
   Genes: (O159_RS02200 and O159_RS02195) or O159_RS02195 or O159_RS02200
   KEGG R04209

25. rxn04457 (rxn04457_c0)
   5-Hydroxy-2-oxo-4-ureido-2,5-dihydro-1H-imidazole-5-carboxylate => CO2 + (R)-Allantoin  (cytosol)
   KEGG R06605

26. 5-phosphoribosylamine:diphosphate phospho-alpha-D-ribosyltransferase (glutamate-amidating) (rxn00790_c0), EC 2.4.2.14
   H2O + L-Glutamine + PRPP => PPi + L-Glutamate + H+ + 5-Phosphoribosylamine  (cytosol)
   Genes: O159_RS00610
   KEGG R01072

27. 5-Phospho-D-ribosylamine:glycine ligase (ADP-forming) (rxn02895_c0), EC 6.3.4.13
   ATP + Glycine + 5-Phosphoribosylamine => ADP + Phosphate + H+ + GAR  (cytosol)
   Genes: O159_RS12140
   KEGG R04144

28. ATP:GDP phosphotransferase (rxn00237_c0), EC 2.7.4.6
   ATP + GDP <=> ADP + GTP  (cytosol)
   Genes: O159_RS06850
   KEGG R00330

29. ATP:(d)GMP phosphotransferase (rxn01509_c0), EC 2.7.4.12, 2.7.4.8
   ATP + H+ + dGMP <=> ADP + dGDP  (cytosol)
   Genes: O159_RS05370
   KEGG R02090

30. ATP:dGDP phosphotransferase (rxn01353_c0), EC 2.7.4.6
   ATP + dGDP <=> ADP + dGTP  (cytosol)
   Genes: O159_RS06850
   KEGG R01857

31. dGTP triphosphohydrolase (rxn01352_c0), EC 3.1.5.1
   H2O + dGTP <=> Deoxyguanosine + Triphosphate  (cytosol)
   Genes: O159_RS06325
   KEGG R01856

32. 1-(5-Phosphoribosyl)-5-amino-4-carboxyimidazole:L-aspartate ligase (ADP-forming) (rxn03147_c0), EC 6.3.2.6
   ATP + L-Aspartate + 5'-Phosphoribosyl-4-carboxy-5-aminoimidazole => ADP + Phosphate + H+ + SAICAR  (cytosol)
   Genes: O159_RS12145
   KEGG R04591

33. ATP:IDP phosphotransferase (rxn00515_c0), EC 2.7.4.6
   ATP + IDP <=> ADP + ITP  (cytosol)
   Genes: O159_RS06850
   KEGG R00722

34. ADPribose ribophosphohydrolase (rxn00775_c0), EC 3.6.1.-, 3.6.1.13, 3.6.1.21
   H2O + ADPribose => AMP + 2 H+ + ribose-5-phosphate  (cytosol)
   Genes: O159_RS01665 and O159_RS09625
   KEGG R01054_C00117xC03736

35. 2'-Deoxyadenosine 5'-diphosphate:oxidized-thioredoxin 2'-oxidoreductase (rxn05231_c0), EC 1.17.4.1
   ADP + trdrd => H2O + dADP + trdox  (cytosol)
   Genes: O159_RS03155 or O159_RS03150
   KEGG R02017

36. ATP:dAMP phosphotransferase (rxn01127_c0), EC 2.7.4.11, 2.7.4.3
   ATP + H+ + dAMP <=> ADP + dADP  (cytosol)
   Genes: O159_RS10515
   KEGG R01547

37. ATP:dADP phosphotransferase (rxn00839_c0), EC 2.7.4.6
   ATP + dADP <=> ADP + dATP  (cytosol)
   Genes: O159_RS06850
   KEGG R01137

38. ATP:GTP 3'-diphosphotransferase (rxn00303_c0), EC 2.7.6.5
   ATP + GTP <=> AMP + 2 H+ + Guanosine 5'-triphosphate,3'-diphosphate  (cytosol)
   Genes: O159_RS05225
   KEGG R00429

39. 2'-Deoxyguanosine 5'-diphosphate:oxidized-thioredoxin 2'-oxidoreductase (rxn05233_c0), EC 1.17.4.1
   GDP + trdrd => H2O + dGDP + trdox  (cytosol)
   Genes: O159_RS03155 or O159_RS03150
   KEGG R02019

40. ATP:carbamate phosphotransferase (rxn00114_c0), EC 2.7.2.2
   ATP + CO2 + NH3 <=> ADP + 2 H+ + Carbamoylphosphate  (cytosol)
   Genes: O159_RS04260
   KEGG R00150

41. Deoxyadenosine aminohydrolase (rxn01858_c0), EC 3.5.4.4
   H2O + H+ + Deoxyadenosine => NH3 + Deoxyinosine  (cytosol)
   Genes: O159_RS02080 and O159_RS04155
   KEGG R02556

42. Adenosine aminohydrolase (rxn01137_c0), EC 3.5.4.4
   H2O + H+ + Adenosine => NH3 + Inosine  (cytosol)
   Genes: O159_RS04155 and O159_RS02080
   KEGG R01560